SRR9206195.asm1 (Gibbons-Lab/2021_microbiome_course_data), a genome-scale metabolic model of an organism or community that the file does not name: subsystems with one or two reactions
The model file names no subsystems; reactions are grouped by the subsystem or pathway that their identifiers have in BiGG, VMH, KEGG or MetaCyc, so a group may be only a fragment of its pathway.

Alternate Carbon
- H+ + L-Lactaldehyde + NADPH <=> 1,3-Propanediol + NADP+ in the cytosol. 1,3-propanediol dehydrogenase, encoded by k141_25_53.

Pantothenate and CoA biosynthesis
- 2-Dehydropantoate <=> 3-Methyl-2-oxobutanoate + Formaldehyde in the cytosol. 2-dehydropantoate formaldehyde-lyase (3-methyl-2-oxobutanoate-forming) (EC 2.1.2.11, 4.1.2.12), encoded by k141_35_16.
- Beta-Alanine + ATP + (R)-Pantoate => AMP + H+ + (R)-Pantothenate + Diphosphate in the cytosol. Pantoate---beta-alanine ligase (EC 6.3.2.1), encoded by k141_65_72.

Urea cycle and metabolism of amino groups
- 4-Aminobutanal + H2O + NADP+ <=> 4-Aminobutanoate + 2 H+ + NADPH in the cytosol. 4-Aminobutyraldehyde:NAD+ oxidoreductase (EC 1.2.1.3), no gene assigned.

Transport of unknown mechanism
- 4-Aminobenzoate [cytosol] <=> 4-Aminobenzoate [extracellular space]. 4 Aminobenzoate mitochondrial transport via diffusion, no gene assigned.
- Isobutanol [cytosol] => Isobutanol [extracellular space]. IBTOLt, no gene assigned.

PHB byosynthesis
- Acetoacetyl-CoA + H+ + NADPH <=> (R)-3-Hydroxybutyryl-CoA + NADP+ in the cytosol. Acetoacetyl CoA reductase (EC 1.1.1.36), encoded by k141_53_57.

Aminosugars metabolism
- N-Acetyl-D-glucosamine 6-phosphate <=> N-Acetyl-D-glucosamine 1-phosphate in the cytosol. Phosphoacetylglucosamine mutase (EC 5.4.2.3), no gene assigned.

Alternate Carbon, Butanediol Metabolism
- R Acetoin + CoA + NAD+ => Acetaldehyde + Acetyl-CoA + H+ + NADH in the cytosol. Acetoin dehydrogenase, encoded by k141_33_172.

Amino acid metabolism: Cysteine and Methionine metabolism
- O Acetyl L homoserine + Hydrogen sulfide => Acetate + L-Homocysteine + H+ in the cytosol. O-aceytlhomoserine thiol lyase, encoded by k141_33_126.

IMP Biosynthesis
- 5-amino-1-(5-phospho-D-ribosyl)imidazole + CO2 <=> 5-amino-1-(5-phospho-D-ribosyl)imidazole-4-carboxylate + H+ in the cytosol. Phosphoribosylaminoimidazole carboxylase (EC 4.1.1.21), encoded by k141_18_21 or k141_18_22 or (k141_18_21 and k141_18_22).

Glycerolipid metabolism
- D-Glyceraldehyde + H+ + NADPH <=> Glycerol + NADP+ in the cytosol. Alcohol dehydrogenase  glycerol  NADP (EC 1.1.1.2, 1.1.1.21, 1.1.1.372, 1.1.1.72), encoded by k141_0_75 or k141_50_265 or k141_50_381.

Ubiquinone Biosynthesis
- 2-Demethylmenaquinone 8 + S-Adenosyl-L-methionine + H+ => S-Adenosyl-L-homocysteine + Menaquinol 8 in the cytosol. S-adenosylmethione:2-demthylmenaquinone methyltransferase (menaquinone 8), encoded by k141_50_63.

beta-Alanine metabolism
- L-Carnosine + H2O => Beta-Alanine + L-Histidine in the cytosol. Nalpha-(beta-alanyl)-L-histidine hydrolase IR, encoded by k141_33_20 or k141_35_44 or k141_70_10.
- Beta-Alanine + Pyruvate <=> L-Alanine + Malonate semialdehyde in the cytosol. B alanine pyruvate aminotransferase (EC 2.6.1.18), no gene assigned.

Cofactor and Prosthetic Group Biosynthesis, Pantothenate and CoA Biosynthesis
- ATP + H+ + Pantetheine 4'-phosphate => Dephospho-CoA + Diphosphate in the cytosol. ATP:pantetheine-4'-phosphate adenylyltransferase (EC 2.7.7.3), encoded by k141_66_557.

Urea cycle/amino group metabolism
- L-Arginine + H2O => Ornithine + Urea in the cytosol. Arginase (EC 3.5.3.1), encoded by k141_0_169.

Cell Envelope Biosynthesis, Cellulose Metabolism
- Cellobiose + H2O => 2 D-Glucose in the periplasm. Beta glucosidase  periplasmic, encoded by k141_66_255.

ROS Detoxification
- 2 Hydrogen peroxide => 2 H2O + O2 in the cytosol. Catalase (EC 1.11.1.21, 1.11.1.6), encoded by k141_35_54 or k141_50_52.
- 2 H+ + 2 Superoxide anion => Hydrogen peroxide + O2 in the cytosol. Superoxide dismutase (EC 1.15.1.1), encoded by k141_66_419.

Other Amino Acid Metabolism
- Choline + NAD+ => Betaine aldehyde + H+ + NADH in the cytosol. Choline dehydrogenase (EC 1.1.1.1), encoded by k141_0_75 or k141_50_265.

Other function
- Choline + FAD => Betaine aldehyde + FADH2 in the cytosol. Choline dehydrogenase  FAD dependent (EC 1.1.99.1), encoded by k141_50_265.

Membrane bioenergetics
- 2 H+ [cytosol] + Menaquinol 7 [cytosol] + 0.5 O2 [cytosol] => H2O [cytosol] + 2 H+ [extracellular space] + Menaquinone 7 [cytosol]. Menaquinol oxidase  71 protons, encoded by k141_0_133 or (k141_0_133 and k141_0_134).

Energy Metabolism
- FADH2 + Menaquinone 8 => FAD + Menaquinol 8 in the cytosol. Menaquinone:FAD oxidoreductase, encoded by k141_44_155 or (k141_44_155 and k141_44_156).
- Hydrogen [cytosol] + 2 H+ [cytosol] + Menaquinone 8 [cytosol] => 2 H+ [extracellular space] + Menaquinol 8 [cytosol]. Hydrogenase (menaquinone8: 2 protons), encoded by k141_16_55.

Cholesterol metabolism
- Farnesyl diphosphate + Isopentenyl diphosphate => Geranylgeranyl diphosphate + Diphosphate in the cytosol. Farnesyltranstransferase (EC 2.5.1.29), encoded by k141_36_15 or k141_50_170 or k141_66_117.

Alternate Carbon, Ascorbate and Aldarate Metabolism
- D-Glucuronate + H2O + NAD+ <=> D-Glucarate + 2 H+ + NADH in the cytosol. Glucoronate dehydrogenase, no gene assigned.

Glucan Metabolism
- Beta-1,3/1,4-glucan (Barley, n=4, Glc beta1->3,4 Glc) + 3 H2O => 4 D-Glucose in the cytosol. Glucan hydrolysis by beta-1,4- and beta-1,3 glucosidase, encoded by k141_31_9 or k141_66_255.
- Beta-1,3/1,4-glucan (Barley, n=6, Glc beta1->3,4 Glc) + 5 H2O => 6 D-Glucose in the cytosol. Glucan hydrolysis by beta-1,4- and beta-1,3 glucosidase, encoded by k141_31_9 or k141_66_255.

Putative Transporters
- 4-Aminobutanoate [cytosol] + L-Glutamate [extracellular space] <=> 4-Aminobutanoate [extracellular space] + L-Glutamate [cytosol]. 4-aminobutyrate/glutamate antiport, encoded by k141_66_470.

Glyoxylate Metabolism
- Glyoxylate + H+ + NADH => Glycolate + NAD+ in the cytosol. Glycolate dehydrogenase (NAD) (EC 1.1.1.26, 1.1.1.29, 1.1.1.79), encoded by k141_44_55.

Photorespiration/Glyoxylate Degredation
- Glyoxylate + H+ + NADH + Ammonium => Glycine + H2O + NAD+ in the cytosol. Gylcine dehydrogenase (deamidating), encoded by k141_70_14.

Glutathione metabolism
- 2 Reduced glutathione + Hydrogen peroxide => Oxidized glutathione + 2 H2O in the cytosol. Glutathione peridoxase (EC 1.11.1.9), encoded by k141_33_153 or k141_66_121.

Teichoic acid biosynthesis
- All trans Hexaprenyl diphosphate + Isopentenyl diphosphate => All-trans-Heptaprenyl diphosphate + Diphosphate in the cytosol. Trans-hexaprenyltranstransferase (EC 2.5.1.-), encoded by k141_50_170.

Sulfite metabolism
- Mercaptopyruvate + Sulfite => Pyruvate + Thiosulfate in the cytosol. 3-Mercaptopyruvate:Cyanide Sulfurtransferase, no gene assigned.

Citrate cycle (TCA cycle)
- Isocitrate + NAD+ <=> 2-Oxoglutarate + CO2 + NADH in the cytosol. Isocitrate dehydrogenase (NAD) (EC 1.1.1.286, 1.1.1.41), encoded by k141_39_28.

Fatty acid elongation
- Acetyl-CoA + 20 H+ + 7 Malonyl CoA + 14 NADPH => 7 CO2 + 8 CoA + 6 H2O + Hexadecanoate (n-C16:0) + 14 NADP+ in the cytosol. B-ketoacyl synthetase (palmitate, n-C16:0) (EC 2.3.1.41, 2.3.1.85), encoded by (k141_14_8 and k141_66_481) or (k141_14_8 and k141_53_57 and k141_65_2) or (k141_14_8 and k141_50_65 and k141_53_57 and k141_65_2 and k141_66_481).

Laminarine Metabolism
- H2O + Laminaribiose => 2 D-Glucose in the cytosol. Laminaribiase, encoded by k141_31_9 or k141_66_255.

Lysine metabolism
- L-Lysine <=> D-Lysine in the cytosol. Lysine racemase (EC 5.1.1.5, 5.1.1.9), encoded by k141_51_40.

Mannan Metabolism
- H2O + Mannotriose (beta-1,4) => D-Mannose + Mannobiose (beta-1,4) in the cytosol. Mannase, encoded by k141_63_17.
- H2O + Mannobiose (beta-1,4) => 2 D-Mannose in the cytosol. Mannase, encoded by k141_63_17.

Cofactor and Prosthetic Group Biosynthesis, Terpenoid backbone biosynthesis
- 2-C-methyl-D-erythritol 4-phosphate + CTP + H+ => 4-(cytidine 5'-diphospho)-2-C-methyl-D-erythritol + Diphosphate in the cytosol. 2-C-methyl-D-erythritol 4-phosphate cytidylyltransferase, encoded by k141_65_65.

Inositol phosphate metabolism
- D-Glucose 6-phosphate => 1D-myo-Inositol 1-phosphate in the cytosol. Myo Inositol 1 phosphate synthase (EC 5.5.1.4), no gene assigned.

Cofactor biosynthesis: Folate biosynthesis
- 2 H+ + 5,10-Methylenetetrahydrofolate + NADPH => 5-Methyltetrahydrofolate + NADP+ in the cytosol. 5, 10 methylenetetrahydrofolate reductase NADPH (EC 1.5.1.20), encoded by k141_5_46 or k141_5_47.

Other
- H+ + Ammonia <=> Ammonium in the cytosol. Ammomnium proton dissociation, spontaneous (no gene).

Biomass and maintenance functions
- ATP + H2O => ADP + H+ + Phosphate in the cytosol. Nucleoside-triphosphatase (ATP) (EC 3.6.1.15, 3.6.1.3, 3.6.1.5, 3.6.1.8, 3.6.3.1, 3.6.3.10, 3.6.3.11, 3.6.3.12, 3.6.3.14, 3.6.3.15, 3.6.3.16, 3.6.3.17, 3.6.3.18, 3.6.3.19, 3.6.3.2, 3.6.3.20, 3.6.3.21, 3.6.3.22, 3.6.3.23, 3.6.3.24, 3.6.3.25, 3.6.3.26, 3.6.3.27, 3.6.3.28, 3.6.3.29, 3.6.3.3, 3.6.3.30, 3.6.3.31, 3.6.3.32, 3.6.3.33, 3.6.3.34, 3.6.3.35, 3.6.3.36, 3.6.3.37, 3.6.3.38, 3.6.3.39, 3.6.3.4, 3.6.3.40, 3.6.3.41, 3.6.3.42, 3.6.3.43, 3.6.3.44, 3.6.3.46, 3.6.3.47, 3.6.3.48, 3.6.3.49, 3.6.3.5, 3.6.3.50, 3.6.3.51, 3.6.3.52, 3.6.3.53, 3.6.3.54, 3.6.3.6, 3.6.3.7, 3.6.3.8, 3.6.3.9, 3.6.4.1, 3.6.4.10, 3.6.4.11, 3.6.4.12, 3.6.4.13, 3.6.4.2, 3.6.4.3, 3.6.4.4, 3.6.4.5, 3.6.4.6, 3.6.4.7, 3.6.4.8, 3.6.4.9), encoded by k141_44_209 or k141_66_144.
- ATP + H2O => ADP + H+ + Phosphate in the cytosol. ATP maintenance requirement (EC 3.6.1.15, 3.6.1.3, 3.6.1.5), no gene assigned.

Nitrite metabolism
- Nitrate + Reduced thioredoxin => H2O + Nitrite + Oxidized thioredoxin in the cytosol. NTRARz, encoded by k141_66_121.

Ubiquinone and other terpenoid-quinone biosynthesis
- All-trans-Heptaprenyl diphosphate + Isopentenyl diphosphate => All-trans-Octaprenyl diphosphate + Diphosphate in the cytosol. R05611, no gene assigned.

Vitamin B6 metabolism
- 2-Oxoglutarate + Pyridoxamine 5'-phosphate => D-Glutamate + Pyridoxal 5'-phosphate in the cytosol. P52O, no gene assigned.

Gluconeogenesis
- H+ + Lipoamide + Pyruvate => S-Acetyldihydrolipoamide + CO2 in the cytosol. Pyruvate dehydrogenase (lipoamide) (EC 1.2.4.1), encoded by k141_33_172.
- S-Acetyldihydrolipoamide + CoA <=> Acetyl-CoA + Dihydrolipoamide in the cytosol. Pyruvate dehydrogenase (dihydrolipoamide) reversible (EC 2.3.1.12, 2.3.1.168), no gene assigned.

Aromatic Compounds Degradation, Phenylacetyl CoA Catabolom
- H2O + Phenethylamine + Pyrroloquinoline-quinone => Ammonium + Phenylacetaldehyde + Reduced pyrroloquinoline-quinone in the periplasm. Phenethylamine pqq  oxidoreductase  deaminating, no gene assigned.

Vitamins and Cofactor Biosynthesis
- D-4'-Phosphopantothenate + CTP + L-Cysteine => N-((R)-4-Phosphopantothenoyl)-L-cysteine + CDP + H+ + Phosphate in the cytosol. Phosphopantothenate-cysteine ligase (EC 6.3.2.5), encoded by k141_66_376.

CoA Biosynthesis
- D-4'-Phosphopantothenate + ATP + L-Cysteine => N-((R)-4-Phosphopantothenoyl)-L-cysteine + AMP + H+ + Diphosphate in the cytosol. 4'-Phosphopantothenate:L-cysteine ligase (EC 6.3.2.5), encoded by k141_66_376.

Translation
- Alpha-D-Ribose 5-phosphate + Uracil => H2O + Pseudouridine 5 phosphate in the cytosol. Pseudouridylate synthase, encoded by k141_66_16.

PEP-dependent transporter
- Phosphoenolpyruvate [cytosol] + D-Sorbitol [extracellular space] => Pyruvate [cytosol] + D-Sorbitol 6-phosphate [cytosol]. D-sorbitol transport via PEP:Pyr PTS, encoded by k141_53_62.

Glycogen and sucrose metabolism
- D-Fructose 6-phosphate + UDPglucose => H+ + Sucrose 6-phosphate + UDP in the cytosol. Sucrose phosphate synthase (EC 2.4.1.14), encoded by k141_66_149.

Thiamine metabolism
- ATP + Thiamin => AMP + H+ + Thiamine diphosphate in the cytosol. Thiamine diphosphokinase (EC 2.7.6.2), no gene assigned.

Tryptophan metabolism
- 2-Oxoglutarate + L-Tryptophan <=> L-Glutamate + Indolepyruvate in the cytosol. Tryptophan transaminase (EC 2.6.1.27), encoded by k141_0_145 or k141_44_30.

Aminosugar metabolism
- H2O + UDP-N-acetyl-D-glucosamine <=> N-Acetyl-D-mannosamine + H+ + UDP in the cytosol. UDP-N-acetyl-D-glucosamine 2-epimerase (Hydrolysis) (EC 3.2.1.183, 5.1.3.14, 5.1.3.7), encoded by k141_50_132 or k141_66_51.
- UDP-N-acetyl-D-glucosamine <=> UDP-N-acetyl-D-galactosamine in the cytosol. UDP-N-acetylglucosamine 4-epimerase (EC 5.1.3.2, 5.1.3.7), encoded by k141_50_408 or k141_66_51.

Peptidoglycan Metabolism
- Undecaprenyl-diphospho-N-acetylmuramoyl-L-alanyl-gamma-D-glutamyl-L-lysyl-D-alanyl-D-alanine + UDP-N-acetyl-D-glucosamine => H+ + Undecaprenyl-diphospho-N-acetylmuramoyl-(N-acetylglucosamine)-L-alanyl-gamma-D-glutamyl-L-lysyl-D-alanyl-D-alanine + UDP in the cytosol. UDP-N-acetylglucosamine-N-acetylmuramyl-(pentapeptide)pyrophosphoryl-undecaprenol N-acetylglucosamine transferase (EC 2.4.1.227), encoded by k141_50_189.